PlantCoreMetabolism v2.0.0 (cropsinsilico/tissue-specific-FBA-models): formylTHFbiosynthesisI, formylTHFbiosynthesisII, folatetransformations, glycinebiosynthesisI, purinedegradationII(anaerobic), folatepolyglutamylationI, photorespiration
Organism: an organism or community that the file does not name
3 reactions.

reaction | equation | compartment | EC | gene rule | PMID
GLYOHMETRANS-RXN:NIL | L-Serine + Tetrahydrofolate ⇌ Glycine + H2O + METHYLENE-THF | cytoplasm | 2.1.2.1 | - | -
GLYOHMETRANS-RXN:NIL | L-Serine + Tetrahydrofolate ⇌ H2O + METHYLENE-THF + Glycine | mitochondrion | 2.1.2.1 | - | -
GLYOHMETRANS-RXN:NIL | Tetrahydrofolate + L-Serine ⇌ Glycine + H2O + METHYLENE-THF | plastid | 2.1.2.1 | - | -